One subsystem of 1496.897.PATRIC.KEGGprot.bhi (csbl/cdifficile_diet_interactions), a genome-scale metabolic model of an organism or community that the file does not name: 8 reactions and 26 genes.
The model file names no subsystems; reactions are grouped by the subsystem or pathway that their identifiers have in BiGG, VMH, KEGG or MetaCyc, so a group may be only a fragment of its pathway.
Identifiers like chy:CHY_0560 are KEGG genes, often of other species, which seem to stand in for this genome's matching genes.

1. Hydrogen selenide:NADP+ oxidoreductase, EC 1.8.1.-, 1.8.1.9
   3 NADPH + Selenite + 4 H+ ⇌ 3 NADP + Selenide + 3 H2O  (cytosol)
   Genes: chy:CHY_0560 or cdf:CD630_23560 or mkr:MKOR_10210 or cdf:CD630_21170 or mcht:MCHIJ_41150 or pdc:CDIF630_01876

2. Selenide,Water Dikinase, EC 2.7.9.3
   H2O + ATP + Selenide ⇌ Selenophosphate + Phosphate + AMP + H+  (cytosol)
   Genes: cdf:CD630_24960

3. Selenocysteine synthase, EC 2.9.1.1
   L-Seryl-tRNA(Sec) + Selenophosphate ⇌ L-Selenocysteinyl-tRNA(Sec) + Phosphate + 2 H+  (cytosol)
   Genes: pdc:CDIF630_02742 or yfr:AW19_2793

4. methaneselenol:NADP+ oxidoreductase, EC 1.8.1.9
   Methylselenic acid + 2 NADPH + 3 H+ ⇌ Methaneselenol + 2 H2O + 2 NADP  (cytosol)
   Genes: chy:CHY_0560 or cdf:CD630_23560 or mkr:MKOR_10210 or cdf:CD630_21170 or mcht:MCHIJ_41150 or pdc:CDIF630_01876

5. Selenomethionine methanethiol-lyase (deaminating), EC 4.4.1.1, 4.4.1.11
   Selenomethionine + H2O ⇌ Methaneselenol + NH3 + 2-Oxobutyrate  (cytosol)
   Genes: cdf:CD630_35770 or cbi:CLJ_B0032

6. Selenocystathionine L-homocysteine-lyase (deaminating), EC 4.4.1.8
   Selenocystathionine + H2O ⇌ NH3 + Pyruvate + Selenohomocysteine  (cytosol)
   Genes: cdf:CD630_34410 or cdc:CD196_1806 or cdf:CD630_26960 or cdf:CD630_27330 or cdc:CD196_2330 or fpe:Ferpe_0257 or cdc:CD196_2817

7. 5-methyltetrahydropteroyltri-L-glutamate:L-selenohomocysteine Se-methyltransferase, EC 2.1.1.13, 2.1.1.14
   5-Methyltetrahydropteroyltri-L-glutamate + Selenohomocysteine ⇌ Tetrahydropteroyltri-L-glutamate + Selenomethionine  (cytosol)
   Genes: eel:EUBELI_01383 or cdf:CD630_35960

8. ATP:selenate adenylyltransferase, EC 2.7.7.4
   Selenate + ATP ⇌ PPi + Adenylylselenate  (cytosol)
   Genes: siw:GH266_22410 or dvn:HQ394_03370 or age:AA314_06455 or cace:CACET_c13400 or azz:DEW08_13305 or ebi:EbC_35320

Subsystem: Selenocompound metabolism